One subsystem of agita_genomic (mishakula-group/Dechloromonas_agitata_GSM), a genome-scale metabolic model of an organism or community that the file does not name: 5 reactions and 3 genes.

1. ATP:nicotinamide-nucleotide adenylyltransferase, EC 2.7.7.18
   ATP-c0 + Nicotinamide ribonucleotide-c0 ⇌ PPi-c0 + NAD-c0  (cytosol)
   Genes: NZ_KI912532_1_677627_676989

2. ATP:nicotinamide-nucleotide adenylyltransferase, EC 2.7.7.18
   ATP-c0 + Nicotinate ribonucleotide-c0 ⇌ PPi-c0 + Deamido-NAD-c0  (cytosol)
   Genes: NZ_KI912532_1_677627_676989

3. deamido-NAD+:ammonia ligase (AMP-forming), EC 6.3.5.1
   NH3-c0 + ATP-c0 + Deamido-NAD-c0 → PPi-c0 + 2 H+-c0 + NAD-c0 + AMP-c0  (cytosol)
   Genes: NZ_KI912532_1_3297935_3296334

4. Nicotinate-nucleotide:pyrophosphate phosphoribosyltransferase (carboxylating), EC 2.4.2.19
   H+-c0 + PRPP-c0 + Quinolinate-c0 → PPi-c0 + CO2-c0 + Nicotinate ribonucleotide-c0  (cytosol)
   Genes: NZ_KI912532_1_2804379_2805209

5. Deamido-NAD+:L-glutamine amido-ligase (AMP-forming), EC 6.3.5.1
   H2O-c0 + ATP-c0 + L-Glutamine-c0 + Deamido-NAD-c0 → PPi-c0 + 2 H+-c0 + NAD-c0 + L-Glutamate-c0 + AMP-c0  (cytosol)
   Genes: NZ_KI912532_1_3297935_3296334

Subsystem: NAD biosynthesis from 2-amino-3-carboxymuconate semialdehyde